Streptococcus_vestibularis (ChildrenGutMicrobialGEMs): Alanine, aspartate and glutamate metabolism
Organism: Streptococcus vestibularis
10 reactions.

1. L-Alanine:NAD+ oxidoreductase (deaminating) (rxn00278), EC 1.4.1.1
   H+ + NADH + NH3 + Pyruvate → NAD + H2O + L-Alanine  (cytosol)
   Genes: unknown gene

2. N-(L-Argininosuccinate) arginie-lyase (rxn00802), EC 4.3.2.1
   L-Argininosuccinate ⇌ Fumarate + L-Arginine  (cytosol)

3. L-Glutamate:ammonia ligase (ADP-forming) (rxn00187), EC 6.3.1.2
   ATP + NH3 + L-Glutamate → H+ + ADP + Phosphate + L-Glutamine  (cytosol)

4. L-Glutamine:D-fructose-6-phosphate aminotransferase (hexose (rxn00555), EC 2.6.1.16
   D-fructose-6-phosphate + L-Glutamine ⇌ L-Glutamate + D-Glucosamine phosphate  (cytosol)

5. L-Aspartate:2-oxoglutarate aminotransferase (rxn00260), EC 2.6.1.1
   L-Aspartate + 2-Oxoglutarate ⇌ L-Glutamate + Oxaloacetate  (cytosol)

6. L-Glutamate:NADP+ oxidoreductase (deaminating) (rxn00184), EC 1.4.1.3
   H2O + NADP + L-Glutamate ⇌ H+ + NADPH + NH3 + 2-Oxoglutarate  (cytosol)

7. L-Citrulline:L-aspartate ligase (AMP-forming) (rxn01434), EC 6.3.4.5
   ATP + L-Aspartate + Citrulline ⇌ PPi + L-Argininosuccinate + AMP  (cytosol)

8. L-Aspartate:ammonia ligase (AMP-forming) (rxn00340), EC 6.3.1.1
   ATP + L-Aspartate + NH3 → PPi + AMP + L-Asparagine  (cytosol)

9. L-Asparagine amidohydrolase (rxn00342), EC 3.5.1.1
   H2O + L-Asparagine → L-Aspartate + NH3  (cytosol)

10. L-Aspartate ammonia-lyase (rxn00347), EC 3.5.1.38
   L-Aspartate → Fumarate + NH3  (cytosol)
   Genes: unknown gene